C_acetobutylicum (DriesClose/Validation-PaRMMoSaHN): D-galacturonate degradation I
Organism: an organism or community that the file does not name
11 reactions and 6 genes.

- Glucuronate ⇌ D-Fructuronate in the cytosol. D-glucuronate aldose-ketose-isomerase (EC 5.3.1.12), encoded by BCPNCO_03710.
- beta-D-Glucuronic acid ⇌ D-Fructuronate in the cytosol. D-glucuronate aldose-ketose-isomerase (EC 5.3.1.12), encoded by BCPNCO_03710.
- D-Altronate → H2O + 2-keto-3-deoxygluconate in the cytosol. D-altronate hydro-lyase (2-dehydro-3-deoxy-D-gluconate-forming) (EC 4.2.1.7), encoded by BCPNCO_03730.
- ATP + 2-keto-3-deoxygluconate → H+ + ADP + 2-Keto-3-deoxy-6-phosphogluconate in the cytosol. ATP:2-dehydro-3-deoxy-D-gluconate 6-phosphotransferase (EC 2.7.1.178, 2.7.1.45), encoded by BCPNCO_02205.
- 2-Keto-3-deoxy-6-phosphogluconate ⇌ Pyruvate + Glyceraldehyde3-phosphate in the cytosol. 2-dehydro-3-deoxy-D-gluconate-6-phosphate D-glyceraldehyde-3-phosphate-lyase (EC 4.1.2.55, 4.1.2.14), encoded by BCPNCO_15195.
- 2-Dehydro-3-deoxy-D-galactonate 6-phosphate ⇌ Pyruvate + Glyceraldehyde3-phosphate in the cytosol. 2-dehydro-3-deoxy-D-galactonate-6-phosphate D-glyceraldehyde-3-phosphate-lyase (pyruvate-forming) (EC 4.1.2.55, 4.1.2.14), encoded by BCPNCO_15195.
- (2R)-2-hydroxy-4-oxopentanedioate ⇌ Pyruvate + Glyoxalate in the cytosol. D-4-Hydroxy-2-oxoglutarate glyoxylate-lyase (EC 4.1.2.55, 4.1.2.14), encoded by BCPNCO_13535.
- ATP + 2-keto-3-deoxygluconate → H+ + ADP + 2-Dehydro-3-deoxy-D-galactonate 6-phosphate in the cytosol. ATP:2-dehydro-3-deoxy-D-gluconate 6-phosphotransferase (EC 2.7.1.178, 2.7.1.45), encoded by BCPNCO_02205.
- D-Galacturonate ⇌ D-Tagaturonate in the cytosol. D-Galacturonate aldose-ketose-isomerase (EC 5.3.1.12), encoded by BCPNCO_03710.
- NAD + D-Altronate ⇌ H+ + NADH + D-Tagaturonate in the cytosol. D-Altronate:NAD+ 3-oxidoreductase (EC 1.1.1.58), encoded by BCPNCO_03725.
- galacturonate ⇌ D-Tagaturonate in the cytosol. D-Galacturonate aldose-ketose-isomerase (EC 5.3.1.12), encoded by BCPNCO_03710.

Genes: BCPNCO_15195, BCPNCO_03710, BCPNCO_03730, BCPNCO_02205, BCPNCO_03725, BCPNCO_13535